Anthocyanin biosynthesis in Lactiplantibacillus plantarum
Subsystem of Lactobacillus plantarum strain Nizo2814 (Tjmoutinho/Lactobacillus), a genome-scale metabolic model of Lactiplantibacillus plantarum. It holds 6 reactions and 1 gene.
The model file names no subsystems; reactions are grouped by the subsystem or pathway that their identifiers have in BiGG, VMH, KEGG or MetaCyc, so a group may be only a fragment of its pathway.

1. hydroxycinnamoyl-CoA:anthocyanidin 3,5-diglucoside 5-O-glucoside-6'''-O-hydroxycinnamoyltransferase (rxn07670_c), EC 2.3.1.153
   4-Coumaroyl-CoA + Pelargonin <=> CoA + Pelargonidin 3-O-beta-D-glucoside 5-O-(6-coumaroyl-beta-D-glucoside)  (cytosol)
   Genes: 1590_._216_._peg_._353

2. hydroxycinnamoyl-CoA:anthocyanidin 3,5-diglucoside 5-O-glucoside-6'''-O-hydroxycinnamoyltransferase (rxn07721_c), EC 2.3.1.153
   Caffeoyl-CoA + Cyanin <=> CoA + Cyanidin 3-glucoside 5-caffeoylglucoside  (cytosol)
   Genes: 1590_._216_._peg_._353

3. hydroxycinnamoyl-CoA:anthocyanidin 3,5-diglucoside 5-O-glucoside-6'''-O-hydroxycinnamoyltransferase (rxn07734_c), EC 2.3.1.153
   Caffeoyl-CoA + Delphin <=> CoA + Delphinidin 3-glucoside 5-caffoyl-glucoside  (cytosol)
   Genes: 1590_._216_._peg_._353

4. hydroxycinnamoyl-CoA:anthocyanidin 3,5-diglucoside 5-O-glucoside-6'''-O-hydroxycinnamoyltransferase (rxn07673_c), EC 2.3.1.153
   4-Coumaroyl-CoA + Delphin <=> CoA + Delphinidin 3-O-beta-D-glucoside 5-O-(6-coumaroyl-beta-D-glucoside)  (cytosol)
   Genes: 1590_._216_._peg_._353

5. hydroxycinnamoyl-CoA:anthocyanidin 3,5-diglucoside 5-O-glucoside-6'''-O-hydroxycinnamoyltransferase (rxn07720_c), EC 2.3.1.153
   Caffeoyl-CoA + Pelargonin <=> CoA + Pelargonidin 3-glucoside 5-caffeoylglucoside  (cytosol)
   Genes: 1590_._216_._peg_._353

6. hydroxycinnamoyl-CoA:anthocyanidin 3,5-diglucoside 5-O-glucoside-6'''-O-hydroxycinnamoyltransferase (rxn07672_c), EC 2.3.1.153
   4-Coumaroyl-CoA + Cyanin <=> CoA + Cyanidin 3-O-beta-D-glucoside 5-O-(6-coumaroyl-beta-D-glucoside)  (cytosol)
   Genes: 1590_._216_._peg_._353